Transport, Outer Membrane Porin in an organism or community that the file does not name
Subsystem of CP043320 (sDiegoMart/coralme), a genome-scale metabolic model of an organism or community that the file does not name. It holds 108 reactions and 3 genes.
The model file names no subsystems; reactions are grouped by the subsystem or pathway that their identifiers have in BiGG, VMH, KEGG or MetaCyc, so a group may be only a fragment of its pathway.

reaction | equation | compartment | EC | gene rule | PMID
4-aminobutyrate transport via diffusion (extracellular to periplasm) | 4-Aminobutanoate [extracellular space] ⇌ 4-Aminobutanoate [periplasm] | several | - | - | -
Acetate transport via diffusion (extracellular to periplasm) | Acetate [extracellular space] ⇌ Acetate [periplasm] | several | - | - | -
Adenine transport via diffusion (extracellular to periplasm) | Adenine [extracellular space] ⇌ Adenine [periplasm] | several | - | - | -
Alpha-ketoglutarate transport via diffusion (extracellular to periplasm) | 2-Oxoglutarate [extracellular space] ⇌ 2-Oxoglutarate [periplasm] | several | - | - | -
L-alanine transport via diffusion (extracellular to periplasm) | L-Alanine [extracellular space] ⇌ L-Alanine [periplasm] | several | - | - | -
Allantoin transport via diffusion (extracellular to periplasm) | Allantoin [extracellular space] ⇌ Allantoin [periplasm] | several | - | - | -
L-arabinose transport via diffusion (extracellular to periplasm) | L-Arabinose [extracellular space] ⇌ L-Arabinose [periplasm] | several | - | - | -
L-aspartate transport via diffusion (extracellular to periplasm) | L-Aspartate [extracellular space] ⇌ L-Aspartate [periplasm] | several | - | - | -
Calcium (Ca+2) transport via diffusion (extracellular to periplasm) | Calcium [extracellular space] ⇌ Calcium [periplasm] | several | 3.6.3.8 | - | -
Cadmium (Cd+2) transport via diffusion (extracellular to periplasm) | Cadmium [extracellular space] ⇌ Cadmium [periplasm] | several | - | - | -
Chloride (Cl-1) transport via diffusion (extracellular to periplasm) | Chloride [extracellular space] ⇌ Chloride [periplasm] | several | - | - | -
Chloramphenicol transport via diffusion (extracellular to periplasm) | Chloramphenicol [extracellular space] ⇌ Chloramphenicol [periplasm] | several | - | - | -
CO2 transport via diffusion (extracellular to periplasm) | CO2 [extracellular space] ⇌ CO2 [periplasm] | several | - | G_PA_s0001 [PA_s0001] | -
Cobalt (Co+2) transport via diffusion (extracellular to periplasm) | Co2+ [extracellular space] ⇌ Co2+ [periplasm] | several | - | - | -
L-carnitine transport via diffusion (extracellular to periplasm) | L-Carnitine [extracellular space] ⇌ L-Carnitine [periplasm] | several | - | - | -
Cytosine transport via diffusion (extracellular to periplasm) | Cytosine [extracellular space] ⇌ Cytosine [periplasm] | several | - | - | -
Copper (Cu+2) transport via diffusion (extracellular to periplasm) | Cu2+ [extracellular space] ⇌ Cu2+ [periplasm] | several | - | - | -
Copper (Cu+1) transport via diffusion (extracellular to periplasm) | Cu+ [extracellular space] ⇌ Cu+ [periplasm] | several | - | - | -
D-lactate transport via diffusion (extracellular to periplasm) | D-Lactate [extracellular space] ⇌ D-Lactate [periplasm] | several | - | - | -
Ethanolamine transport via diffusion (extracellular) | Ethanolamine [extracellular space] ⇌ Ethanolamine [periplasm] | several | - | - | -
Ethanol transport via diffusion (extracellular to periplasm) | Ethanol [extracellular space] ⇌ Ethanol [periplasm] | several | - | - | -
Iron (II) transport via diffusion (extracellular to periplasm) | Fe2+ [extracellular space] ⇌ Fe2+ [periplasm] | several | - | - | -
Formate transport via diffusion (extracellular to periplasm) | Formate [extracellular space] ⇌ Formate [periplasm] | several | - | - | -
Fumarate transport via diffusion (extracellular to periplasm) | Fumarate [extracellular space] ⇌ Fumarate [periplasm] | several | - | - | -
Glycero-3-phosphocholine transport via diffusion (extracellular to periplasm) | Sn-Glycero-3-phosphocholine [extracellular space] ⇌ Sn-Glycero-3-phosphocholine [periplasm] | several | - | - | -
Glycero-3-phospho-1-inositol transport via diffusion (extracellular to periplasm) | Sn-Glycero-3-phospho-1-inositol [extracellular space] ⇌ Sn-Glycero-3-phospho-1-inositol [periplasm] | several | - | - | -
Glycerophosphserine transport via diffusion (extracellular to periplasm) | Glycerophosphoserine [extracellular space] ⇌ Glycerophosphoserine [periplasm] | several | - | - | -
D-galactonate transport via diffusion (extracellular to periplasm) | D-Galactonate [extracellular space] ⇌ D-Galactonate [periplasm] | several | - | - | -
D-galactarte transport via diffusion (extracellular to periplasm) | D-Galactarate [extracellular space] ⇌ D-Galactarate [periplasm] | several | - | - | -
D-galacturonate transport via diffusion (extracellular to periplasm) | D-Galacturonate [extracellular space] ⇌ D-Galacturonate [periplasm] | several | - | - | -
D-glucarate transport via diffusion (extracellular to periplasm) | D-Glucarate [extracellular space] ⇌ D-Glucarate [periplasm] | several | - | - | -
Glucose transport via diffusion (extracellular to periplasm) | D-Glucose [extracellular space] ⇌ D-Glucose [periplasm] | several | - | G_PA14_23030 [PA14_23030] | -
D-glucuronat transport via diffusion (extracellular to periplasm) | D-Glucuronate [extracellular space] ⇌ D-Glucuronate [periplasm] | several | - | - | -
Glyceraldehyde transport via diffusion (extracellular to periplasm) | D-Glyceraldehyde [extracellular space] ⇌ D-Glyceraldehyde [periplasm] | several | - | - | -
Glycine betaine transport via diffusion (extracellular to periplasm) | Glycine betaine [extracellular space] ⇌ Glycine betaine [periplasm] | several | - | - | -
Glycerol-2-phosphate transport via diffusion (extracellular to periplasm) | Glycerol 2-phosphate [extracellular space] ⇌ Glycerol 2-phosphate [periplasm] | several | - | - | -
Glycerol transport via diffusion (extracellular to periplasm) | Glycerol [extracellular space] ⇌ Glycerol [periplasm] | several | - | G_PA14_23030 [PA14_23030] | -
H2O transport via diffusion (extracellular to periplasm) | H2O [extracellular space] ⇌ H2O [periplasm] | several | - | G_PA_s0001 [PA_s0001] | -
Hydrogen transport via diffusion (extracellular to periplasm) | H2 [extracellular space] ⇌ H2 [periplasm] | several | - | - | -
Mercury (Hg+2) transport via diffusion (extracellular to periplasm) | Hg2+ [extracellular space] ⇌ Hg2+ [periplasm] | several | - | - | -
L-homoserine transport via diffusion (extracellular to periplasm) | L-Homoserine [extracellular space] ⇌ L-Homoserine [periplasm] | several | - | - | -
Proton transport via diffusion (extracellular to periplasm) | H+ [extracellular space] ⇌ H+ [periplasm] | several | - | - | -
Hypoxanthine transport via diffusion (extracellular to periplasm) | Hypoxanthine [extracellular space] ⇌ Hypoxanthine [periplasm] | several | - | - | -
L-isoleucine transport via diffusion (extracellular to periplasm) | L-Isoleucine [extracellular space] ⇌ L-Isoleucine [periplasm] | several | - | - | -
Inositol transport via diffusion (extracellular to periplasm) | Myo-Inositol [extracellular space] ⇌ Myo-Inositol [periplasm] | several | - | - | -
Potassium transport via diffusion (extracellular to periplasm) | Potassium [extracellular space] ⇌ Potassium [periplasm] | several | - | - | -
L-leucine transport via diffusion (extracellular to periplasm) | L-Leucine [extracellular space] ⇌ L-Leucine [periplasm] | several | - | - | -
L-lactate transport via diffusion (extracellular to periplasm) | L-Lactate [extracellular space] ⇌ L-Lactate [periplasm] | several | - | - | -
Malate transport via diffusion (extracellular to periplasm) | L-Malate [extracellular space] ⇌ L-Malate [periplasm] | several | - | - | -
Methanol transport via diffusion (extracellular to periplasm) | Methanol [extracellular space] ⇌ Methanol [periplasm] | several | - | G_PA_s0001 [PA_s0001] | -
Magnesium (Mg+2) transport via diffusion (extracellular to periplasm) | Magnesium [extracellular space] ⇌ Magnesium [periplasm] | several | - | - | -
Manganese (Mn+2) transport via diffusion (extracellular to periplasm) | Mn2+ [extracellular space] ⇌ Mn2+ [periplasm] | several | - | - | -
Molybdate transport via diffusion (extracellular to periplasm) | Molybdate [extracellular space] ⇌ Molybdate [periplasm] | several | - | - | -
Sodium transport via diffusion (extracellular to periplasm) | Sodium [extracellular space] ⇌ Sodium [periplasm] | several | - | - | -
Ammonia transport via diffusion (extracellular to periplasm) | Ammonium [extracellular space] ⇌ Ammonium [periplasm] | several | - | - | -
Nickel transport via diffusion (extracellular to periplasm) | Nickel [extracellular space] ⇌ Nickel [periplasm] | several | - | - | -
Nitrite transport via diffusion (extracellular to periplasm) | Nitrite [extracellular space] ⇌ Nitrite [periplasm] | several | - | - | -
Nitric oxide transport via diffusion (extracellular to periplasm) | Nitric oxide [extracellular space] ⇌ Nitric oxide [periplasm] | several | - | - | -
Oxaloacetate transport via diffusion extracellular to periplasm | Oxaloacetate [extracellular space] ⇌ Oxaloacetate [periplasm] | several | 5.3.2.2 | - | -
Orotate transport via diffusion (extracellular to periplasm) | Orotate [extracellular space] ⇌ Orotate [periplasm] | several | - | - | -
L-phenylalanine transport via diffusion (extracellular to periplasm) | L-Phenylalanine [extracellular space] ⇌ L-Phenylalanine [periplasm] | several | - | - | -
Phosphate transport via diffusion (extracellular to periplasm) | Phosphate [extracellular space] ⇌ Phosphate [periplasm] | several | - | G_PA14_21620 [PA14_21620] | -
Propionate transport via diffusion | Propionate (n-C3:0) [extracellular space] ⇌ Propionate (n-C3:0) [periplasm] | several | - | - | -
3-phenylpropionate transport via diffusion (extracellular to periplasm) | Phenylpropanoate [extracellular space] ⇌ Phenylpropanoate [periplasm] | several | - | - | -
Phosphonate transport via diffusion (extracellular to periplasm) | Phosphonate [extracellular space] ⇌ Phosphonate [periplasm] | several | - | - | -
Pyruvate transport via diffusion (extracellular to periplasm) | Pyruvate [extracellular space] ⇌ Pyruvate [periplasm] | several | - | - | -
Ribose transport via diffusion (extracellular to periplasm) | D-Ribose [extracellular space] ⇌ D-Ribose [periplasm] | several | - | - | -
Sulfite transport via diffusion (extracellular to periplasm) | Sulfite [extracellular space] ⇌ Sulfite [periplasm] | several | - | - | -
Sulfate transport via diffusion (extracellular to periplasm) | Sulfate [extracellular space] ⇌ Sulfate [periplasm] | several | - | - | -
Succinate transport via diffusion (extracellular to periplasm) | Succinate [extracellular space] ⇌ Succinate [periplasm] | several | - | - | -
D-tartrate transport via diffusion (extracellular to periplasm) | D-tartrate [extracellular space] ⇌ D-tartrate [periplasm] | several | - | - | -
L-tryptophan transport via diffusion (extracellular to periplasm) | L-Tryptophan [extracellular space] ⇌ L-Tryptophan [periplasm] | several | - | - | -
Thiosulfate transport via diffusion (extracellular to periplasm) | Thiosulfate [extracellular space] ⇌ Thiosulfate [periplasm] | several | - | - | -
Tetracycline transport via diffusion (extracellular to periplasm) | Tetracycline [extracellular space] ⇌ Tetracycline [periplasm] | several | - | - | -
Urea transport via diffusion (extracellular to periplasm) | Urea [extracellular space] ⇌ Urea [periplasm] | several | - | - | -
L-valine transport via diffusion (extracellular to periplasm) | L-Valine [extracellular space] ⇌ L-Valine [periplasm] | several | - | - | -
Xanthine transport via diffusion (extracellular to periplasm) | Xanthine [extracellular space] ⇌ Xanthine [periplasm] | several | - | - | -
Zinc (Zn+2) transport via diffusion (extracellular to periplasm) | Zinc [extracellular space] ⇌ Zinc [periplasm] | several | - | - | -
L-asparagine transport via diffusion (extracellular to periplasm) | L-Asparagine [extracellular space] ⇌ L-Asparagine [periplasm] | several | - | - | -
Arsenite transport via diffusion (extracellular to periplasm) | Arsenite [extracellular space] ⇌ Arsenite [periplasm] | several | - | - | -
L-glutamine transport via diffusion (extracellular to periplasm) | L-Glutamine [extracellular space] ⇌ L-Glutamine [periplasm] | several | - | - | -
D-Malate transport via diffusion (extracellular to periplasm) | D-Malate [extracellular space] ⇌ D-Malate [periplasm] | several | - | - | -
Deoxyinosine transport via diffusion (extracellular to periplasm) | Deoxyinosine [extracellular space] ⇌ Deoxyinosine [periplasm] | several | - | - | -
Cytidine transport via diffusion (extracellular to periplasm) | Cytidine [extracellular space] ⇌ Cytidine [periplasm] | several | - | - | -
Thiamine transport via diffusion (extracellular to periplasm) | Thiamin [extracellular space] ⇌ Thiamin [periplasm] | several | - | - | -
Deoxyguanosine transport via diffusion (extracellular to periplasm) | Deoxyguanosine [extracellular space] ⇌ Deoxyguanosine [periplasm] | several | - | - | -
L-ascorbate transport via diffusion (extracellular to periplasm) | L-Ascorbate [extracellular space] ⇌ L-Ascorbate [periplasm] | several | - | - | -
D-gluconate transport via diffusion (extracellular to periplasm) | D-Gluconate [extracellular space] ⇌ D-Gluconate [periplasm] | several | - | - | -
H2s transport via diffusion (extracellular to periplasm) | Hydrogen sulfide [extracellular space] ⇌ Hydrogen sulfide [periplasm] | several | - | - | -
L-methionine transport via diffusion (extracellular to periplasm) | L-Methionine [extracellular space] ⇌ L-Methionine [periplasm] | several | - | - | -
Uracil transport via diffusion (extracellular to periplasm) | Uracil [extracellular space] ⇌ Uracil [periplasm] | several | - | - | -
Shikimate transport via diffusion (extracellular to periplasm) | Shikimate [extracellular space] ⇌ Shikimate [periplasm] | several | - | - | -
D-methionine transport via diffusion (extracellular to periplasm) | D-Methionine [extracellular space] ⇌ D-Methionine [periplasm] | several | - | - | -
Oxygen transport via diffusion (extracellular to periplasm) | O2 [extracellular space] ⇌ O2 [periplasm] | several | - | G_PA_s0001 [PA_s0001] | -
L-serine transport via diffusion (extracellular to periplasm) | L-Serine [extracellular space] ⇌ L-Serine [periplasm] | several | - | - | -
Ornithine transport via diffusion (extracellular to periplasm) | Ornithine [extracellular space] ⇌ Ornithine [periplasm] | several | - | - | -
Butyrate transport via diffusion (extracellular to periplasm) | Butyrate (n-C4:0) [extracellular space] ⇌ Butyrate (n-C4:0) [periplasm] | several | - | - | -
D-Alanine transport via diffusion (extracellular to periplasm) | D-Alanine [extracellular space] ⇌ D-Alanine [periplasm] | several | - | - | -
Nitrate transport via diffusion (extracellular to periplasm) | Nitrate [extracellular space] ⇌ Nitrate [periplasm] | several | - | - | -
Glycolate transport via diffusion (extracellular to periplasm) | Glycolate [periplasm] → Glycolate [extracellular space] | several | - | - | -
Hydrogen peroxide transport via diffusion (external) | H2O2 [extracellular space] ⇌ Hydrogen peroxide [periplasm] | several | - | - | -
Tyramine transport via diffusion (extracellular to periplasm) | Tyramine [extracellular space] ⇌ Tyramine [periplasm] | several | - | - | -
Acetoacetate transport via diffusion (extracellular to periplasm) | Acetoacetate [extracellular space] ⇌ Acetoacetate [periplasm] | several | - | - | -
Beta-alanine transport via diffusion (extracellular to periplasm) | Beta-Alanine [extracellular space] ⇌ Beta-Alanine [periplasm] | several | - | - | -
D-fructose transport via diffusion (extracellular to periplasm) | D-Fructose [extracellular space] ⇌ D-Fructose [periplasm] | several | - | G_PA14_23030 [PA14_23030] | -
Putrescine transport via diffusion (extracellular to periplasm) | Putrescine [extracellular space] ⇌ Putrescine [periplasm] | several | - | - | -
Spermidine transport via diffusion (extracellular to periplasm) | Spermidine [extracellular space] ⇌ Spermidine [periplasm] | several | - | - | -
Sucrose transport transport via diffusion (extracellular to periplasm) | Sucrose [extracellular space] ⇌ Sucrose [periplasm] | several | - | - | -